xyloglucan degradation II (exoglucanase) in an organism or community that the file does not name
Subsystem of esiliculosus (AuReMe/aureme_docker), a genome-scale metabolic model of an organism or community that the file does not name. It holds 3 reactions and 2 genes.
The model file names no subsystems; reactions are grouped by the subsystem or pathway that their identifiers have in BiGG, VMH, KEGG or MetaCyc, so a group may be only a fragment of its pathway.

1. xyloglucan XLLG oligosaccharide β-galactosidase (RXN-12400)
   2 H2O + XLLG xyloglucan oligosaccharide -> 2 β-D-galactose + XXXG xyloglucan oligosaccharide  (cytosol)
   Genes: Ec-06_001410 or Ec-12_007000

2. xyloglucan XXLG oligosaccharide β-galactosidase (RXN-12398)
   H2O + XXLG xyloglucan oligosaccharide -> β-D-galactose + XXXG xyloglucan oligosaccharide  (cytosol)
   Genes: Ec-06_001410 or Ec-12_007000

3. xyloglucan XLXG oligosaccharide β-galactosidase (RXN-12399)
   H2O + XLXG xyloglucan oligosaccharide -> XXXG xyloglucan oligosaccharide + β-D-galactose  (cytosol)
   Genes: Ec-06_001410 or Ec-12_007000

Genes: Ec-06_001410, Ec-12_007000